Saccharomyces cerevisiae-M-839.6428285154482 (SandraCastilloPriego/CarveFungi): Folate biosynthesis
Organism: Saccharomyces cerevisiae
10 reactions and 6 genes.
The model file names no subsystems; reactions are grouped by the subsystem or pathway that their identifiers have in BiGG, VMH, KEGG or MetaCyc, so a group may be only a fragment of its pathway.

1. chorismate:L-glutamine aminotransferase (2.6.1.85) (UF01241_C)
   chorismate(2-) + L-glutamine zwitterion -> 4-amino-4-deoxychorismate(1-) + L-glutamate  (cytosol)
   Genes: NP_014431.1

2. 4-amino-4-deoxychorismate pyruvate-lyase (4.1.3.38) (UF01954_C)
   4-amino-4-deoxychorismate(1-) -> 4-aminobenzoate + H+ + pyruvate  (cytosol)
   Genes: NP_014016.1

3. 6-(hydroxymethyl)-7.8-dihydropterin:4-aminobenzoate 2-amino-4-hydroxydihydropteridine-6-methenyltransferase (2.5.1.15) (UF01151_C)
   2-amino-6-(hydroxymethyl)-7,8-dihydropteridin-4-one + 4-aminobenzoate -> 7,8-dihydropteroate + H2O  (cytosol)

4. 7.8-dihydropteroate:L-glutamate ligase (ADP-forming) (6.3.2.12|6.3.2.17) (UF02361_C)
   ATP(4-) + 7,8-dihydropteroate + L-glutamate -> ADP(3-) + dihydrofolate(2-) + H+ + phosphate  (cytosol)
   Genes: NP_013831.1 or NP_012790.1 or NP_014884.1

5. (7.8-dihydropterin-6-yl)methyl diphosphate:4-aminobenzoate 2-amino-4-hydroxy-7.8-dihydropteridine-6-methenyltransferase (2.5.1.15) (UF01152_C)
   (7,8-dihydropterin-6-yl)methyl diphosphate(3-) + 4-aminobenzoate -> 7,8-dihydropteroate + diphosphate(3-)  (cytosol)

6. Tetrahydrofolate:L-glutamate gamma-ligase (ADP-forming) (6.3.2.17) (UF02362_C)
   ATP(4-) + L-glutamate + tetrahydropteroyl di-L-glutamate -> ADP(3-) + H+ + phosphate + tetrahydropteroyltri-L-glutamate(4-)  (cytosol)
   Genes: NP_014884.1

7. Tetrahydrofolate:L-glutamate gamma-ligase (ADP-forming) (6.3.2.17) (UF02363_C)
   ATP(4-) + L-glutamate + (6S)-5,6,7,8-tetrahydrofolate -> ADP(3-) + H+ + phosphate + tetrahydropteroyl di-L-glutamate  (cytosol)
   Genes: NP_014884.1

8. 7,8-dihydroneopterin-3'-triphosphate phosphohydrolase (alkaline optimum) (3.6.1.-) (UF01616_C), EC 3.1.3.1, 3.1.3.54, 3.1.7.6
   7,8-dihydroneopterin 3'-triphosphate(4-) + 3 H2O -> 7,8-dihydroneopterin + 3 phosphate + 2 H+  (cytosol)
   Genes: NP_010769.3

9. 7,8-dihydroneopterin glycolaldehyde-lyase [6-(hydroxymethyl)-7,8-dihydropterin-forming] (4.1.2.25) (UF01932_C)
   7,8-dihydroneopterin -> 2-amino-6-(hydroxymethyl)-7,8-dihydropteridin-4-one + glycolaldehyde  (cytosol)

10. ATP:6-hydroxymethyl-7.8-dihydropterin 6'-diphosphotransferase (2.7.6.3) (UF01464_C)
   2-amino-6-(hydroxymethyl)-7,8-dihydropteridin-4-one + ATP(4-) -> (7,8-dihydropterin-6-yl)methyl diphosphate(3-) + AMP(2-) + H+  (cytosol)

Genes: NP_014431.1, NP_010769.3, NP_014016.1, NP_013831.1, NP_012790.1, NP_014884.1